Citrate cycle (TCA cycle) in Bacteroides fragilis
Subsystem of 817.0 (lanl/friendlyNets), a genome-scale metabolic model of Bacteroides fragilis. It holds 10 reactions and 15 genes.
The model file names no subsystems; reactions are grouped by the subsystem or pathway that their identifiers have in BiGG, VMH, KEGG or MetaCyc, so a group may be only a fragment of its pathway.

1. Pyruvate:carbon-dioxide ligase (ADP-forming), EC 6.4.1.1
   ATP + Pyruvate + H2CO3 => ADP + Phosphate + Oxaloacetate + H+  (cytosol)
   Genes: WP_005818035.1

2. (S)-malate:NAD+ oxidoreductase, EC 1.1.1.299, 1.1.1.37
   L-Malate + NAD <=> NADH + Oxaloacetate + H+  (cytosol)
   Genes: WP_008658324.1 or WP_005791692.1

3. acetyl-CoA:oxaloacetate C-acetyltransferase (thioester-hydrolysing), EC 2.3.3.1, 2.3.3.16, 2.3.3.3
   H2O + Acetyl-CoA + Oxaloacetate => CoA + H+ + Citrate  (cytosol)
   Genes: WP_005790680.1

4. citrate hydro-lyase (cis-aconitate-forming), EC 4.2.1.3, 4.2.1.4
   Citrate <=> H2O + cis-Aconitate  (cytosol)
   Genes: WP_032529063.1

5. isocitrate hydro-lyase (cis-aconitate-forming), EC 4.2.1.3
   Isocitrate <=> cis-Aconitate + H2O  (cytosol)
   Genes: WP_032529063.1

6. Succinate:CoA ligase (ADP-forming), EC 6.2.1.5
   ATP + CoA + Succinate => Succinyl-CoA + ADP + Phosphate  (cytosol)
   Genes: WP_234080357.1 and WP_005777701.1

7. (S)-malate hydro-lyase (fumarate-forming), EC 4.2.1.2
   L-Malate <=> H2O + Fumarate  (cytosol)
   Genes: WP_005784694.1

8. Isocitrate:NADP+ oxidoreductase (decarboxylating), EC 1.1.1.42
   Isocitrate + NADP <=> NADPH + H+ + Oxalosuccinate  (cytosol)
   Genes: WP_005797958.1

9. oxalosuccinate carboxy-lyase (2-oxoglutarate-forming), EC 1.1.1.42, 4.1.1.-
   Oxalosuccinate + H+ => 2-Oxoglutarate + CO2  (cytosol)
   Genes: WP_005797958.1

10. 2-oxoglutarate:ferredoxin oxidoreductase (decarboxylating), EC 1.2.7.3
   CoA + 2-Oxoglutarate + 2 Oxidizedferredoxin => CO2 + H+ + Succinyl-CoA + 2 Reducedferredoxin  (cytosol)
   Genes: WP_234080304.1 or WP_005786495.1 or WP_005786497.1 or WP_234080305.1 or WP_005786493.1 or WP_234080305.1 or WP_005776432.1

Genes: WP_005797958.1, WP_005818035.1, WP_008658324.1, WP_005791692.1, WP_234080357.1, WP_005777701.1, WP_005784694.1, WP_032529063.1, WP_005790680.1, WP_234080304.1, WP_005786495.1, WP_005786497.1, WP_234080305.1, WP_005786493.1, WP_005776432.1